One subsystem of Path2Models BMID000000140721, a genome-scale metabolic model of Shigella flexneri serotype 5b (strain 8401): 1 reaction and 1 gene.
The model assigns no subsystems; reactions are grouped by the KEGG pathway of their KEGG reaction, so a group may be only a fragment of its pathway. Arrows are two-way because the pipeline did not curate directions.

1. retinyl-palmitate palmitohydrolase, EC 3.1.1.-, 3.1.1.1, 3.1.1.13, 3.1.1.21, 3.1.1.3, 3.1.1.64
   H2O + all-trans-retinyl palmitate <=> H(+) + palmitate + all-trans-retinol  (intracellular)
   Genes: MetaCyc_GHZM_3416_MONOMER

Subsystem: Retinol metabolism